Fatty Acid Degradation in an organism or community that the file does not name
Subsystem of SRR9220793.asm1 (Gibbons-Lab/2021_microbiome_course_data), a genome-scale metabolic model of an organism or community that the file does not name. It holds 7 reactions and 10 genes.
The model file names no subsystems; reactions are grouped by the subsystem or pathway that their identifiers have in BiGG, VMH, KEGG or MetaCyc, so a group may be only a fragment of its pathway.

- Crotonoyl-CoA + H+ + NADH => Butanoyl-CoA + NAD+ in the cytosol. Acyl-CoA dehydrogenase (butanoyl-CoA) (EC 1.3.1.44, 1.3.1.9, 1.3.99.2), encoded by k141_265_72. KEGG R01171; MetaNetX MNXR95305.
- H+ + Trans-Hex-2-enoyl-CoA + NADH <=> Hexanoyl-CoA (n-C6:0CoA) + NAD+ in the cytosol. Acyl-CoA dehydrogenase (hexanoyl-CoA) (EC 1.3.1.44), encoded by k141_240_80 or k141_265_72. MetaNetX MNXR95308.
- NAD+ + Octanoyl-CoA (n-C8:0CoA) <=> H+ + NADH + Trans-Oct-2-enoyl-CoA in the cytosol. Acyl-CoA dehydrogenase (octanoyl-CoA) (EC 1.3.99.3), encoded by k141_240_80 or k141_265_72. MetaNetX MNXR95310.
- ATP + CoA + Tetradecanoate (n-C14:0) => AMP + Diphosphate + Tetradecanoyl-CoA (n-C14:0CoA) in the cytosol. Fatty acid  CoA ligase  tetradecanoate, encoded by k141_134_3 or k141_182_22 or k141_20_18 or k141_53_112 or k141_53_6. MetaNetX MNXR99145.
- NAD+ + Tetradecanoyl-CoA (n-C14:0CoA) <=> H+ + NADH + Trans-Tetradec-2-enoyl-CoA in the cytosol. Acyl-CoA dehydrogenase (tetradecanoyl-CoA) (EC 1.3.99.3), encoded by k141_240_80 or k141_265_72. MetaNetX MNXR95315.
- (S)-3-Hydroxybutanoyl-CoA <=> (R)-3-Hydroxybutyryl-CoA in the cytosol. 3 hydroxyacyl CoA dehydratase  3 hydroxybutanoyl CoA, encoded by k141_103_91 or k141_106_157.
- (R)-3-Hydroxybutyryl-CoA + H2O => (R)-3-Hydroxybutanoate + CoA + H+ in the cytosol. R hydroxy acyl CoA thioesterase  C40, encoded by k141_230_9.